Organism: Clostridium saccharolyticum
Category: Metabolite Pathway / Metabolic
Propagated by homology from SMP0653504

Description:
The metabolism of 1-Acyl-sn-glycero-3-phosphoethanolamine compounds represents a tightly coordinated sequence of biosynthetic and degradative processes that connect lipid metabolism with central carbon pathways such as glycolysis. The pathway typically begins with the formation of glycerol 3-phosphate, generated through the NADPH-dependent reduction of dihydroxyacetone phosphate (DHAP) by glycerol-3-phosphate dehydrogenase, linking the lipid pathway to glycolytic intermediates. This glycerol 3-phosphate then serves as a foundational scaffold for phospholipid biosynthesis. In the first acylation step, glycerol-3-phosphate acyltransferase transfers an acyl group from a corresponding acyl-CoA (such as lauroyl-, myristoyl-, or palmitoyl-CoA) to the sn-1 position, producing a lysophosphatidic acid (LysoPA) species. A second acyl chain, typically unsaturated, is added at the sn-2 position by 1-acylglycerol-3-phosphate O-acyltransferase, forming a fully acylated phosphatidic acid (PA). This PA is then activated by CDP-diglyceride synthetase using cytidine triphosphate (CTP) to yield CDP-diacylglycerol (CDP-DG), a key intermediate in the biosynthesis of phospholipids. Through the action of phosphatidylserine synthase, L-serine is incorporated to form phosphatidylserine (PS), which is subsequently decarboxylated by phosphatidylserine decarboxylase to produce phosphatidylethanolamine (PE). This PE can then undergo N-acylation of its ethanolamine headgroup, catalyzed by phospholipase A1, which transfers an additional acyl group (often saturated) from an acyl-CoA to form 1-Acyl-sn-glycero-3-phosphoethanolamine (N-acyl-PE). At this point, the N-acyl-PE molecule may function as a membrane-associated signaling or structural lipid. However, it can also be routed back into central metabolism. Glycerophosphoryl diester phosphodiesterase hydrolyzes the compound to yield 1-acyl-sn-glycerol 3-phosphate, ethanolamine, and a proton. The liberated ethanolamine is further catabolized by ethanolamine ammonia-lyase, which converts it into acetaldehyde and ammonia. Acetaldehyde is then oxidized by acetaldehyde dehydrogenase in the presence of NAD⁺ and Coenzyme A to form acetyl-CoA, a core metabolic intermediate that feeds directly into the TCA cycle or glycolysis via the acetyl-CoA.

Pathway: 1-Acyl-sn-glycero-3-phosphoglycerol (N-C16:1) metabolism (SMP0679512)